# RNA degradation - Streptomyces malaysiensis subsp. malaysiensis CGMCC0516
KEGG pathway sauo03018
Organism: Streptomyces malaysiensis subsp. malaysiensis CGMCC0516 (Prokaryotes > Bacteria > Actinomycetota > Streptomyces)
Genes are placed on KEGG's reference pathway by orthology. The organism may not use every step.
Only part of this genome's gene assignments is listed here.
Class: Genetic Information Processing > Folding, sorting and degradation

The correct processing, quality control and turnover of cellular RNA molecules are critical to many aspects in the expression of genetic information. In eukaryotes, two major pathways of mRNA decay exist and both pathways are initiated by poly(A) shortening of the mRNA. In the 5' to 3' pathway, this is followed by decapping which then permits the 5' to 3' exonucleolytic degradation of transcripts. In the 3' to 5' pathway, the exosome, a large multisubunit complex, plays a key role. The exosome exists in archaeal cells, too. In bacteria, endoribonuclease E, a key enzyme involved in RNA decay and processing, organizes a protein complex called degradosome. RNase E or R interacts with the phosphate-dependent exoribonuclease polynucleotide phosphorylase, DEAD-box helicases, and additional factors in the RNA-degrading complex.

Genes
BV401_21135: RNA degradosome polyphosphate kinase [K00937; EC 2.7.4.1]
BV401_32160: polyribonucleotide nucleotidyltransferase [K00962; EC 2.7.7.8]
BV401_23010: CCA tRNA nucleotidyltransferase [K00970; EC 2.7.7.19]
BV401_19525: phosphopyruvate hydratase [K01689; EC 4.2.1.11]
BV401_32535: recombinase RecQ [K03654; EC 5.6.2.4]
BV401_38655: DNA helicase RecQ [K03654; EC 5.6.2.4]
BV401_20785: chaperonin GroL [K04077; EC 5.6.1.7]
BV401_26465: chaperonin GroL [K04077; EC 5.6.1.7]
BV401_16520: ribonuclease E/G [K08300; EC 3.1.26.12]
BV401_08355: polyphosphate kinase 2 [K22468; EC 2.7.4.34]
BV401_40685: polyphosphate kinase 2 [K22468; EC 2.7.4.34]
